iKS1317 (SysBioChalmers/Sco-GEM): tRNA charging
Organism: Streptomyces coelicolor A3(2)
20 reactions and 26 genes.
The model file names no subsystems; reactions are grouped by the subsystem or pathway that their identifiers have in BiGG, VMH, KEGG or MetaCyc, so a group may be only a fragment of its pathway.

reaction | equation | compartment | EC | gene rule | PMID
Alanyl-tRNA synthetase | L-Alanine + ATP + tRNA(Ala) → L-Alanyl-tRNA(Ala) + AMP + Diphosphate | cytoplasm | 6.1.1.7 | alaS [SCO1501] | -
Arginyl-tRNA synthetase | L-Arginine + ATP + tRNA(Arg) → AMP + L-Arginyl-tRNA(Arg) + Diphosphate | cytoplasm | 6.1.1.19 | argS [SCO3304] or SCBAC5H2.21 [SCO5352] | -
Asparaginyl-tRNA synthetase | L-Asparagine + ATP + tRNA(Asn) → AMP + L-Asparaginyl-tRNA(Asn) + Diphosphate | cytoplasm | 6.1.1.22 | - | -
Aspartyl-tRNA synthetase | L-Aspartate + ATP + tRNA(Asp) → AMP + L-Aspartyl-tRNA(Asp) + Diphosphate | cytoplasm | 6.1.1.12 | aspS [SCO3795] | -
Cysteinyl-tRNA synthetase | ATP + L-Cysteine + tRNA(Cys) → AMP + L-Cysteinyl-tRNA(Cys) + Diphosphate | cytoplasm | 6.1.1.16 | cysS [SCO4235] | -
Glutaminyl-tRNA synthetase | ATP + L-Glutamine + tRNA(Gln) → AMP + L-Glutaminyl-tRNA(Gln) + Diphosphate | cytoplasm | 6.1.1.18 | - | -
Glycyl-tRNA synthetase | ATP + Glycine + tRNA(Gly) → AMP + Glycyl-tRNA(Gly) + Diphosphate | cytoplasm | 6.1.1.14 | SCO2504 | -
Histidyl-tRNA synthetase | ATP + L-Histidine + tRNA(His) → AMP + L-Histidyl-tRNA(His) + Diphosphate | cytoplasm | 6.1.1.21 | hisS [SCO1508] | -
Isoleucyl-tRNA synthetase | ATP + L-Isoleucine + tRNA(Ile) → AMP + L-Isoleucyl-tRNA(Ile) + Diphosphate | cytoplasm | 6.1.1.5 | ileS [SCO2076] | -
Leucyl-tRNA synthetase | ATP + L-Leucine + tRNA(Leu) → AMP + L-Leucyl-tRNA(Leu) + Diphosphate | cytoplasm | 6.1.1.4 | leuS [SCO2571] | -
Lysyl-tRNA synthetase | ATP + L-Lysine + tRNA(Lys) → AMP + L-Lysine-tRNA (Lys) + Diphosphate | cytoplasm | 6.1.1.6 | lysK [SCO3303] or SCE9.04 [SCO3397] or SC3C8.03c [SCO6384] | -
Methionyl-tRNA synthetase | ATP + L-Methionine + tRNA(Met) → AMP + L-Methionyl-tRNA (Met) + Diphosphate | cytoplasm | 6.1.1.10 | SCH63.39 [SCO3792] or SC9B5.03 [SCO6436] | -
Methionyl-tRNA formyltransferase | 10-Formyltetrahydrofolate + L-Methionyl-tRNA (Met) → N-Formylmethionyl-tRNA + H+ + 5,6,7,8-Tetrahydrofolate | cytoplasm | 2.1.2.9 | SCO0499 or fmt [SCO1473] | -
Phenylalanyl-tRNA synthetase | ATP + L-Phenylalanine + tRNA(Phe) → AMP + L-Phenylalanyl-tRNA(Phe) + Diphosphate | cytoplasm | 6.1.1.20 | pheT [SCO1594] and pheS [SCO1595] | -
Prolyl-tRNA synthetase | ATP + L-Proline + tRNA(Pro) → AMP + Diphosphate + L-Prolyl-tRNA(Pro) | cytoplasm | 6.1.1.15 | SCO5699 | -
Seryl-tRNA synthetase | ATP + L-Serine + tRNA(Ser) → AMP + Diphosphate + L-Seryl-tRNA(Ser) | cytoplasm | 6.1.1.11 | SCO3961 | -
Threonyl-tRNA synthetase | ATP + L-Threonine + tRNA(Thr) → AMP + Diphosphate + L-Threonyl-tRNA(Thr) | cytoplasm | 6.1.1.3 | thrS [SCO1531] or SCH63.25 [SCO3778] | -
Tryptophanyl-tRNA synthetase | ATP + tRNA(Trp) + L-Tryptophan → AMP + Diphosphate + L-Tryptophanyl-tRNA(Trp) | cytoplasm | 6.1.1.2 | SCO3334 or SCO4839 | -
tyrosyl-tRNA synthetase | ATP + tRNA(Tyr) + L-Tyrosine → AMP + Diphosphate + L-Tyrosyl-tRNA(Tyr) | cytoplasm | 6.1.1.1 | tyrS [SCO1818] | -
Valyl-tRNA synthetase | ATP + tRNA(Val) + L-Valine → AMP + Diphosphate + L-Valyl-tRNA(Val) | cytoplasm | 6.1.1.9 | valS [SCO2615] | -